A KEGG organism pathway
Organism: atc
Derived from the reference map by orthology, which does not show that the pathway is active here.
Only part of this genome's gene assignments is listed here.

## Reactions
Tetrahydrofolate <=> 5,10-Methylenetetrahydrofolate. 5,10-Methylenetetrahydrofolate + Glycine + H2O <=> Tetrahydrofolate + L-Serine (R00945, EC 2.1.2.1). Catalysed by glycine hydroxymethyltransferase: AGR_C_2156, AGR_L_1099.
5,10-Methylenetetrahydrofolate => 5-Methyltetrahydrofolate. 5-Methyltetrahydrofolate + NAD+ <=> 5,10-Methylenetetrahydrofolate + NADH + H+ (R07168, EC 1.5.1.54). Catalysed by methylenetetrahydrofolate reductase (NADH): AGR_C_2619, AGR_C_3850.

## Other genes on the map
AGR_C_2644: dihydrolipoyl dehydrogenase [K00382; EC 1.8.1.4]
AGR_C_4772: dihydrolipoyl dehydrogenase [K00382; EC 1.8.1.4]

Name of this pathway: One carbon pool by folate - atc
KEGG pathway atc00670
Class: Metabolism > Metabolism of cofactors and vitamins
